# Cardiolipin Biosynthesis CL(20:2(11Z,14Z)/18:1(9Z)/18:4(6Z,9Z,12Z,15Z)/20:4(5Z,8Z,11Z,14Z)) (SMP0240588)

Organism: Homo sapiens
Category: Metabolite Pathway / Metabolic

## Summary
Cardiolipin (CL) is an important component of the inner mitochondrial membrane where it constitutes about 20% of the total lipid composition. It is essential for the optimal function of numerous enzymes that are involved in mitochondrial energy metabolism (Wikipedia). Cardiolipin biosynthesis occurs mainly in the mitochondria, but there also exists an alternative synthesis route for CDP-diacylglycerol that takes place in the endoplasmic reticulum. This second route may supplement this pathway. All membrane-localized enzymes are coloured dark green in the image. First, dihydroxyacetone phosphate (or glycerone phosphate) from glycolysis is used by the cytosolic enzyme glycerol-3-phosphate dehydrogenase [NAD(+)] to synthesize sn-glycerol 3-phosphate. Second, the mitochondrial outer membrane enzyme glycerol-3-phosphate acyltransferase esterifies an acyl-group to the sn-1 position of sn-glycerol 3-phosphate to form 1-acyl-sn-glycerol 3-phosphate (lysophosphatidic acid or LPA). Third, the enzyme 1-acyl-sn-glycerol-3-phosphate acyltransferase converts LPA into phosphatidic acid (PA or 1,2-diacyl-sn-glycerol 3-phosphate) by esterifying an acyl-group to the sn-2 position of the glycerol backbone. PA is then transferred to the inner mitochondrial membrane to continue cardiolipin synthesis. Fourth, magnesium-dependent phosphatidate cytidylyltransferase catalyzes the conversion of PA into CDP-diacylglycerol. Fifth, CDP-diacylglycerol--glycerol-3-phosphate 3-phosphatidyltransferase synthesizes phosphatidylglycerophosphate (PGP). Sixth, phosphatidylglycerophosphatase and protein-tyrosine phosphatase dephosphorylates PGP to form phosphatidylglycerol (PG). Last, cardiolipin synthase catalyzes the synthesis of cardiolipin by transferring a phosphatidyl group from a second CDP-diacylglycerol to PG. It requires a divalent metal cation cofactor.

## Reactions among these elements
1. Dihydroxyacetone phosphate + NADH => Glycerol 3-phosphate + NAD; enzyme: Glycerol-3-phosphate dehydrogenase [NAD(+)], cytoplasmic (GPD1)
2. Eicosadienoyl-CoA + Glycerol 3-phosphate => Coenzyme A + LysoPA(20:2(11Z,14Z)/0:0); enzyme: Glycerol-3-phosphate acyltransferase (GPAM)

## Proteins
Glycerol-3-phosphate dehydrogenase [NAD(+)], cytoplasmic (GPD1, P21695); 1-Acyl-sn-glycerol-3-phosphate acyltransferase epsilon (AGPAT5, Q9NUQ2); Phosphatidate cytidylyltransferase 2 (CDS2, O95674); CDP-diacylglycerol--glycerol-3-phosphate 3-phosphatidyltransferase, mitochondrial (PGS1, Q32NB8); Phosphatidylglycerophosphatase and protein-tyrosine phosphatase 1 (PTPMT1, Q8WUK0); Cardiolipin synthase (CRLS1, Q9UJA2); Glycerol-3-phosphate acyltransferase

## Genes in the diagram
GPAM

## Metabolites
Coenzyme A; Cytidine monophosphate; Cytidine triphosphate; Dihydroxyacetone phosphate; Eicosadienoyl-CoA; Glycerol 3-phosphate; Hydrogen Ion; LysoPA(20:2(11Z,14Z)/0:0); NAD; NADH; Oleoyl-CoA; PA(20:2(11Z,14Z)/18:1(9Z)); PG(16:0/16:0); Phosphate; Pyrophosphate; Water

## References
PMID 16678169, PMID 21173190, PMID 22409430, PMID 16460752, PMID 24549054, PMID 7772607, PMID 14702039, PMID 17974005